One subsystem of AGORA 1.03 Rudanella lutea DSM 19387, a genome-scale metabolic model of Rudanella lutea DSM 19387: 6 reactions and 15 genes.

1. Adenosine phosphosulfate reductase (Menaquinol)
   Menaquinol 8 + Phosphoadenosine phosphosulfate => 2 H+ + Menaquinone 8 + adenosine 3,5-bismonophosphate(4-) + Sulfite  (cytosol)
   Genes: 1089547.3.peg.1437

2. Sulfite reductase (ferredoxin)
   3 Oxidized ferredoxin + 3 H2O + Hydrogen sulfide <=> 3 Reduced ferredoxin + 2 H+ + Sulfite  (cytosol)
   Genes: g.29244.CDS.1020

3. Thiosulfate thiol sulfurtransferase
   2 Reduced glutathione + thiosulfate(2-) <=> Oxidized glutathione + Hydrogen sulfide + Sulfite  (cytosol)
   Genes: g.29244.CDS.1928 or g.29244.CDS.3093 or g.29244.CDS.3857 or g.29244.CDS.1226 or g.29244.CDS.1905 or g.29244.CDS.1758

4. Sulfate adenyltransferase, EC 2.7.7.4
   ATP + GTP + H2O + sulfate => 5-adenylyl sulfate(2-) + GDP + phosphate + Diphosphate  (cytosol)
   Genes: 1089547.3.peg.1438 or 1089547.3.peg.1439

5. AMP,sulfite:thioredoxin-disulfide oxidoreductase(adenosine-5-phosphosulfate-forming)
   H2O + Phosphoadenosine phosphosulfate + Reduced thioredoxin => AMP + 2 H+ + phosphate + Sulfite + Oxidized thioredoxin  (cytosol)
   Genes: g.29244.CDS.1820 and g.29244.CDS.1820

6. Thioredoxin reductase (EC 1.8.1.9)
   H+ + NADPH + Oxidized thioredoxin <=> NADP+ + Reduced thioredoxin  (cytosol)
   Genes: g.29244.CDS.2400 or g.29244.CDS.3697 or g.29244.CDS.2321 or g.29244.CDS.5107

Subsystem: Sulfur metabolism